AGORA2 Escherichia coli ONT H33 str C48 93: Transport, periplasmatic (part 2 of 5)
Organism: Escherichia coli ONT H33 str C48 93
1142 reactions.

214. N-(4-Hydroxyphenyl)Propanamide Glucuronide (AM5 Glucuronide) diffusion extracellular to periplasm
   N-(4-Hydroxyphenyl)Propanamide Glucuronide (AM5 Glucuronide) [extracellular space] ⇌ N-(4-Hydroxyphenyl)Propanamide Glucuronide (AM5 Glucuronide) [periplasm]

215. Glucuronate transport in via proton symport N-(4-Hydroxyphenyl)Propanamide Glucuronide (AM5 Glucuronide), periplasmatic
   N-(4-Hydroxyphenyl)Propanamide Glucuronide (AM5 Glucuronide) [periplasm] + H+ [periplasm] → N-(4-Hydroxyphenyl)Propanamide Glucuronide (AM5 Glucuronide) [cytosol] + H+ [cytosol]

216. beta-glucuronidase reaction product export N-(4-Hydroxyphenyl)Propanamide (AM5), periplasmatic
   N-(4-Hydroxyphenyl)Propanamide (AM5) [cytosol] → N-(4-Hydroxyphenyl)Propanamide (AM5) [periplasm]

217. N-(4-Hydroxyphenyl)Propanamide (AM5) diffusion extracellular to periplasm
   N-(4-Hydroxyphenyl)Propanamide (AM5) [extracellular space] ⇌ N-(4-Hydroxyphenyl)Propanamide (AM5) [periplasm]

218. Desmethylnoralfentanil Glucuronide (AM6 Glucuronide) diffusion extracellular to periplasm
   Desmethylnoralfentanil Glucuronide (AM6 Glucuronide) [extracellular space] ⇌ Desmethylnoralfentanil Glucuronide (AM6 Glucuronide) [periplasm]

219. Glucuronate transport in via proton symport Desmethylnoralfentanil Glucuronide (AM6 Glucuronide), periplasmatic
   Desmethylnoralfentanil Glucuronide (AM6 Glucuronide) [periplasm] + H+ [periplasm] → Desmethylnoralfentanil Glucuronide (AM6 Glucuronide) [cytosol] + H+ [cytosol]

220. beta-glucuronidase reaction product export Desmethylnoralfentanil (AM6), periplasmatic
   Desmethylnoralfentanil (AM6) [cytosol] → Desmethylnoralfentanil (AM6) [periplasm]

221. Desmethylnoralfentanil (AM6) diffusion extracellular to periplasm
   Desmethylnoralfentanil (AM6) [extracellular space] ⇌ Desmethylnoralfentanil (AM6) [periplasm]

222. Carboxylamiodarone Glucuronide (M19) diffusion extracellular to periplasm
   Carboxylamiodarone Glucuronide (M19) [extracellular space] ⇌ Carboxylamiodarone Glucuronide (M19) [periplasm]

223. Glucuronate transport in via proton symport Carboxylamiodarone Glucuronide (M19), periplasmatic
   Carboxylamiodarone Glucuronide (M19) [periplasm] + H+ [periplasm] → Carboxylamiodarone Glucuronide (M19) [cytosol] + H+ [cytosol]

224. beta-glucuronidase reaction product export Carboxylamiodarone (M12), periplasmatic
   Carboxylamiodarone (M12) [cytosol] → Carboxylamiodarone (M12) [periplasm]

225. Carboxylamiodarone (M12) diffusion extracellular to periplasm
   Carboxylamiodarone (M12) [extracellular space] ⇌ Carboxylamiodarone (M12) [periplasm]

226. Amiodarone Glucuronide (M16) diffusion extracellular to periplasm
   Amiodarone Glucuronide (M16) [extracellular space] ⇌ Amiodarone Glucuronide (M16) [periplasm]

227. Glucuronate transport in via proton symport Amiodarone Glucuronide (M16), periplasmatic
   Amiodarone Glucuronide (M16) [periplasm] + H+ [periplasm] → Amiodarone Glucuronide (M16) [cytosol] + H+ [cytosol]

228. beta-glucuronidase reaction product export Amiodarone, periplasmatic
   Amiodarone [cytosol] → Amiodarone [periplasm]

229. Amiodarone diffusion extracellular to periplasm
   Amiodarone [extracellular space] ⇌ Amiodarone [periplasm]

230. Amantadine M6 Glucuronide diffusion extracellular to periplasm
   Amantadine M6 Glucuronide [extracellular space] ⇌ Amantadine M6 Glucuronide [periplasm]

231. Glucuronate transport in via proton symport Amantadine M6 Glucuronide, periplasmatic
   Amantadine M6 Glucuronide [periplasm] + H+ [periplasm] → Amantadine M6 Glucuronide [cytosol] + H+ [cytosol]

232. beta-glucuronidase reaction product export Oxidation Product Of M3 M6, periplasmatic
   Oxidation Product Of M3 M6 [cytosol] → Oxidation Product Of M3 M6 [periplasm]

233. Oxidation Product Of M3 M6 diffusion extracellular to periplasm
   Oxidation Product Of M3 M6 [extracellular space] ⇌ Oxidation Product Of M3 M6 [periplasm]

234. 4-Aminobenzoylglycine Glucuronide diffusion extracellular to periplasm
   4-Aminobenzoylglycine Glucuronide [extracellular space] ⇌ 4-Aminobenzoylglycine Glucuronide [periplasm]

235. Glucuronate transport in via proton symport 4-Aminobenzoylglycine Glucuronide, periplasmatic
   4-Aminobenzoylglycine Glucuronide [periplasm] + H+ [periplasm] → 4-Aminobenzoylglycine Glucuronide [cytosol] + H+ [cytosol]

236. beta-glucuronidase reaction product export 4-Aminobenzoylglycine, periplasmatic
   4-Aminobenzoylglycine [cytosol] → 4-Aminobenzoylglycine [periplasm]

237. 4-Aminobenzoylglycine diffusion extracellular to periplasm
   4-Aminobenzoylglycine [extracellular space] ⇌ 4-Aminobenzoylglycine [periplasm]

238. 7-Amino Nitrozepam diffusion extracellular to periplasm
   7-Amino Nitrozepam [extracellular space] ⇌ 7-Amino Nitrozepam [periplasm]

239. L-arabinose diffusion extracellular to periplasm
   L-arabinose [extracellular space] ⇌ L-arabinose [periplasm]

240. L-arabinose transport via ABC system, periplasmatic, EC 3.6.3.17
   L-arabinose [periplasm] + ATP [cytosol] + H2O [cytosol] → ADP [cytosol] + L-arabinose [cytosol] + H+ [cytosol] + phosphate [cytosol]

241. Arbutin diffusion extracellular to periplasm
   Arbutin [extracellular space] ⇌ Arbutin [periplasm]

242. arbutin transport via PEP:Pyr PTS, periplasmatic
   Arbutin [periplasm] + Phosphoenolpyruvate [cytosol] → Arbutin 6-phosphate [cytosol] + Pyruvate [cytosol]

243. L-arginine diffusion extracellular to periplasm
   L-arginine [extracellular space] ⇌ L-arginine [periplasm]

244. Y+Lat2 Utilized Transport, periplasmatic
   L-arginine [periplasm] + Ornithine [cytosol] ⇌ L-arginine [cytosol] + Ornithine [periplasm]

245. ornithine transport via ABC system, periplasmatic, EC 3.6.3.21
   ATP [cytosol] + H2O [cytosol] + Ornithine [periplasm] → ADP [cytosol] + H+ [cytosol] + Ornithine [cytosol] + phosphate [cytosol]

246. putrescine/ornithine antiporter, periplasmatic
   Ornithine [cytosol] + Putrescine [periplasm] ⇌ Ornithine [periplasm] + Putrescine [cytosol]

247. Ornithine diffusion extracellular to periplasm
   Ornithine [extracellular space] ⇌ Ornithine [periplasm]

248. putrescine excretion (cytosol to extracellular), periplasmatic
   Putrescine [cytosol] → Putrescine [periplasm]

249. Putrescine-ABC transport, periplasmatic, EC 3.6.3.31
   ATP [cytosol] + H2O [cytosol] + Putrescine [periplasm] → ADP [cytosol] + H+ [cytosol] + phosphate [cytosol] + Putrescine [cytosol]

250. putrescine transport in via proton symport, periplasmatic
   H+ [periplasm] + Putrescine [periplasm] → H+ [cytosol] + Putrescine [cytosol]

251. Putrescine diffusion extracellular to periplasm
   Putrescine [extracellular space] ⇌ Putrescine [periplasm]

252. L-asparagine diffusion extracellular to periplasm
   L-asparagine [extracellular space] ⇌ L-asparagine [periplasm]

253. L-asparagine reversible transport via proton symport, periplasmatic
   L-asparagine [periplasm] + H+ [periplasm] ⇌ L-asparagine [cytosol] + H+ [cytosol]

254. arsenite diffusion extracellular to periplasm
   arsenite [extracellular space] ⇌ arsenite [periplasm]

255. arsenite transport via diffusion, periplasmatic
   arsenite [periplasm] ⇌ arsenite [cytosol]

256. arsenate diffusion extracellular to periplasm
   arsenate [extracellular space] ⇌ arsenate [periplasm]

257. Arsenate transport via permease, periplasmatic
   arsenate [periplasm] ⇌ arsenate [cytosol]

258. L-aspartate diffusion extracellular to periplasm
   L-aspartate [extracellular space] ⇌ L-aspartate [periplasm]

259. L-aspartate transport via ABC system, periplasmatic, EC 3.6.3.21
   L-aspartate [periplasm] + ATP [cytosol] + H2O [cytosol] → ADP [cytosol] + L-aspartate [cytosol] + H+ [cytosol] + phosphate [cytosol]

260. Aspartate transport via proton symport (2 H) irreversible, periplasmatic
   L-aspartate [periplasm] + 2 H+ [periplasm] → L-aspartate [cytosol] + 2 H+ [cytosol]

261. L-asparate transport via proton symport (3 H), periplasmatic
   L-aspartate [periplasm] + 3 H+ [periplasm] → L-aspartate [cytosol] + 3 H+ [cytosol]

262. beta-glucuronidase reaction product export atorvastatin-acid, periplasmatic
   atorvastatin-acid [cytosol] → atorvastatin-acid [periplasm]

263. atorvastatin-acid diffusion extracellular to periplasm
   atorvastatin-acid [extracellular space] ⇌ atorvastatin-acid [periplasm]

264. atorvastatin-acyl-glucuronide / G2 diffusion extracellular to periplasm
   atorvastatin-acyl-glucuronide / G2 [extracellular space] ⇌ atorvastatin-acyl-glucuronide / G2 [periplasm]

265. Glucuronate transport in via proton symport atorvastatin-acyl-glucuronide / G2, periplasmatic
   atorvastatin-acyl-glucuronide / G2 [periplasm] + H+ [periplasm] → atorvastatin-acyl-glucuronide / G2 [cytosol] + H+ [cytosol]

266. atorvastatin-ether-glucuronide -G1 diffusion extracellular to periplasm
   atorvastatin-ether-glucuronide -G1 [extracellular space] ⇌ atorvastatin-ether-glucuronide -G1 [periplasm]

267. Glucuronate transport in via proton symport atorvastatin-ether-glucuronide -G1, periplasmatic
   atorvastatin-ether-glucuronide -G1 [periplasm] + H+ [periplasm] → atorvastatin-ether-glucuronide -G1 [cytosol] + H+ [cytosol]

268. atorvastatin-lactone-ether-glucuronide / G3 diffusion extracellular to periplasm
   atorvastatin-lactone-ether-glucuronide / G3 [extracellular space] ⇌ atorvastatin-lactone-ether-glucuronide / G3 [periplasm]

269. Glucuronate transport in via proton symport atorvastatin-lactone-ether-glucuronide / G3, periplasmatic
   atorvastatin-lactone-ether-glucuronide / G3 [periplasm] + H+ [periplasm] → atorvastatin-lactone-ether-glucuronide / G3 [cytosol] + H+ [cytosol]

270. beta-glucuronidase reaction product export atorvastatin-lactone, periplasmatic
   atorvastatin-lactone [cytosol] → atorvastatin-lactone [periplasm]

271. atorvastatin-lactone diffusion extracellular to periplasm
   atorvastatin-lactone [extracellular space] ⇌ atorvastatin-lactone [periplasm]

272. Bis-(P-Hydroxy-Phenyl)-Pyridyl-2-Methane Glucuronide diffusion extracellular to periplasm
   Bis-(P-Hydroxy-Phenyl)-Pyridyl-2-Methane Glucuronide [extracellular space] ⇌ Bis-(P-Hydroxy-Phenyl)-Pyridyl-2-Methane Glucuronide [periplasm]

273. Glucuronate transport in via proton symport Bis-(P-Hydroxy-Phenyl)-Pyridyl-2-Methane Glucuronide, periplasmatic
   Bis-(P-Hydroxy-Phenyl)-Pyridyl-2-Methane Glucuronide [periplasm] + H+ [periplasm] → Bis-(P-Hydroxy-Phenyl)-Pyridyl-2-Methane Glucuronide [cytosol] + H+ [cytosol]

274. beta-glucuronidase reaction product export (Bis-(P-Hydroxyphenyl)-Pyridyl-2-Methane, periplasmatic
   (Bis-(P-Hydroxyphenyl)-Pyridyl-2-Methane [cytosol] → (Bis-(P-Hydroxyphenyl)-Pyridyl-2-Methane [periplasm]

275. (Bis-(P-Hydroxyphenyl)-Pyridyl-2-Methane diffusion extracellular to periplasm
   (Bis-(P-Hydroxyphenyl)-Pyridyl-2-Methane [extracellular space] ⇌ (Bis-(P-Hydroxyphenyl)-Pyridyl-2-Methane [periplasm]

276. beta-glucuronidase reaction product export BILR 355, periplasmatic
   BILR 355 [cytosol] → BILR 355 [periplasm]

277. BILR 355 diffusion extracellular to periplasm
   BILR 355 [extracellular space] ⇌ BILR 355 [periplasm]

278. BILR M10 diffusion extracellular to periplasm
   BILR M10 [extracellular space] ⇌ BILR M10 [periplasm]

279. Glucuronate transport in via proton symport BILR M10, periplasmatic
   BILR M10 [periplasm] + H+ [periplasm] → BILR M10 [cytosol] + H+ [cytosol]

280. BILR M12 diffusion extracellular to periplasm
   BILR M12 [extracellular space] ⇌ BILR M12 [periplasm]

281. Glucuronate transport in via proton symport BILR M12, periplasmatic
   BILR M12 [periplasm] + H+ [periplasm] → BILR M12 [cytosol] + H+ [cytosol]

282. beta-glucuronidase reaction product export BILR M14, periplasmatic
   BILR M14 [cytosol] → BILR M14 [periplasm]

283. BILR M14 diffusion extracellular to periplasm
   BILR M14 [extracellular space] ⇌ BILR M14 [periplasm]

284. BILR M15 diffusion extracellular to periplasm
   BILR M15 [extracellular space] ⇌ BILR M15 [periplasm]

285. Glucuronate transport in via proton symport BILR M15, periplasmatic
   BILR M15 [periplasm] + H+ [periplasm] → BILR M15 [cytosol] + H+ [cytosol]

286. BILR M16 diffusion extracellular to periplasm
   BILR M16 [extracellular space] ⇌ BILR M16 [periplasm]

287. Glucuronate transport in via proton symport BILR M16, periplasmatic
   BILR M16 [periplasm] + H+ [periplasm] → BILR M16 [cytosol] + H+ [cytosol]

288. beta-glucuronidase reaction product export BILR M7, periplasmatic
   BILR M7 [cytosol] → BILR M7 [periplasm]

289. BILR M7 diffusion extracellular to periplasm
   BILR M7 [extracellular space] ⇌ BILR M7 [periplasm]

290. Bosentan Glucuronide diffusion extracellular to periplasm
   Bosentan Glucuronide [extracellular space] ⇌ Bosentan Glucuronide [periplasm]

291. Glucuronate transport in via proton symport Bosentan Glucuronide, periplasmatic
   Bosentan Glucuronide [periplasm] + H+ [periplasm] → Bosentan Glucuronide [cytosol] + H+ [cytosol]

292. beta-glucuronidase reaction product export Bosentan, periplasmatic
   Bosentan [cytosol] → Bosentan [periplasm]

293. Bosentan diffusion extracellular to periplasm
   Bosentan [extracellular space] ⇌ Bosentan [periplasm]

294. Biotin diffusion extracellular to periplasm
   Biotin [extracellular space] ⇌ Biotin [periplasm]

295. Biotin uptake via permease (reversible), periplasmatic
   Biotin [periplasm] ⇌ Biotin [cytosol]

296. butanesulfonate diffusion extracellular to periplasm
   butanesulfonate [extracellular space] ⇌ butanesulfonate [periplasm]

297. butanesulfonate transport via ABC system, periplasmatic
   ATP [cytosol] + butanesulfonate [periplasm] + H2O [cytosol] → ADP [cytosol] + butanesulfonate [cytosol] + H+ [cytosol] + phosphate [cytosol]

298. butyrate diffusion extracellular to periplasm
   Butyrate [extracellular space] ⇌ Butyrate [periplasm]

299. Butyrate Transport via Proton Symport, Reversible, periplasmatic
   Butyrate [periplasm] + H+ [periplasm] ⇌ Butyrate [cytosol] + H+ [cytosol]

300. Benzamide transport via proton symport, periplasm
   Benzamide [periplasm] + H+ [periplasm] ⇌ Benzamide [cytosol] + H+ [cytosol]

301. Benzoic Acid Glucuronide diffusion extracellular to periplasm
   Benzoic Acid Glucuronide [extracellular space] ⇌ Benzoic Acid Glucuronide [periplasm]

302. Glucuronate transport in via proton symport Benzoic Acid Glucuronide, periplasmatic
   Benzoic Acid Glucuronide [periplasm] + H+ [periplasm] → Benzoic Acid Glucuronide [cytosol] + H+ [cytosol]

303. beta-glucuronidase reaction product export Benzoate, periplasmatic
   benzoate [cytosol] → benzoate [periplasm]

304. benzoate diffusion extracellular to periplasm
   benzoate [extracellular space] ⇌ benzoate [periplasm]

305. chenodeoxycholate diffusion extracellular to periplasm
   chenodeoxycholate [extracellular space] ⇌ chenodeoxycholate [periplasm]

306. Bile acid transport, chenodeoxycholate, periplasmatic
   chenodeoxycholate [periplasm] + H+ [periplasm] ⇌ chenodeoxycholate [cytosol] + H+ [cytosol]

307. calcium(2+) diffusion extracellular to periplasm, EC 3.6.3.8
   calcium(2+) [extracellular space] ⇌ calcium(2+) [periplasm]

308. Calcium transport via proton antiport, irreversible, periplasmatic
   calcium(2+) [periplasm] + H+ [cytosol] → calcium(2+) [cytosol] + H+ [periplasm]

309. S-carboxy ibuprofen glucuronide diffusion extracellular to periplasm
   S-carboxy ibuprofen glucuronide [extracellular space] ⇌ S-carboxy ibuprofen glucuronide [periplasm]

310. Glucuronate transport in via proton symport (in),S-carboxy ibuprofen glucuronide, periplasmatic
   S-carboxy ibuprofen glucuronide [periplasm] + H+ [periplasm] → S-carboxy ibuprofen glucuronide [cytosol] + H+ [cytosol]

311. beta-glucuronidase reaction product export,S-carboxy ibuprofen, periplasmatic
   S-carboxy ibuprofen [cytosol] → S-carboxy ibuprofen [periplasm]

312. S-carboxy ibuprofen diffusion extracellular to periplasm
   S-carboxy ibuprofen [extracellular space] ⇌ S-carboxy ibuprofen [periplasm]

313. Cob(I)alamin diffusion extracellular to periplasm
   Cob(I)alamin [extracellular space] ⇌ Cob(I)alamin [periplasm]

314. Cob(1)alamin transport via ABC system, periplasmatic, EC 3.6.3.33
   ATP [cytosol] + Cob(I)alamin [periplasm] + H2O [cytosol] → ADP [cytosol] + Cob(I)alamin [cytosol] + H+ [cytosol] + phosphate [cytosol]

315. Cobalamin secretion, periplasmatic
   Cob(I)alamin [cytosol] → Cob(I)alamin [periplasm]

316. Cob(II)alamin diffusion extracellular to periplasm
   Cob(II)alamin [extracellular space] ⇌ Cob(II)alamin [periplasm]

317. Cob(II)alamin transport via ABC system, periplasmatic
   ATP [cytosol] + Cob(II)alamin [periplasm] + H2O [cytosol] → ADP [cytosol] + Cob(II)alamin [cytosol] + H+ [cytosol] + phosphate [cytosol]

318. Carbamazepine Glucuronide diffusion extracellular to periplasm
   Carbamazepine Glucuronide [extracellular space] ⇌ Carbamazepine Glucuronide [periplasm]

319. Glucuronate transport in via proton symport Carbamazepine Glucuronide, periplasmatic
   Carbamazepine Glucuronide [periplasm] + H+ [periplasm] → Carbamazepine Glucuronide [cytosol] + H+ [cytosol]

320. beta-glucuronidase reaction product export Carbamazepine, periplasmatic
   Carbamazepine [cytosol] → Carbamazepine [periplasm]

321. Carbamazepine diffusion extracellular to periplasm
   Carbamazepine [extracellular space] ⇌ Carbamazepine [periplasm]

322. cadmium transport out via ABC system, periplasmatic
   ATP [cytosol] + Cadmium [cytosol] + H2O [cytosol] → ADP [cytosol] + Cadmium [periplasm] + H+ [cytosol] + phosphate [cytosol]

323. Cadmium diffusion extracellular to periplasm
   Cadmium [extracellular space] ⇌ Cadmium [periplasm]

324. CD6168 Glucuronide diffusion extracellular to periplasm
   CD6168 Glucuronide [extracellular space] ⇌ CD6168 Glucuronide [periplasm]

325. Glucuronate transport in via proton symport CD6168 Glucuronide, periplasmatic
   CD6168 Glucuronide [periplasm] + H+ [periplasm] → CD6168 Glucuronide [cytosol] + H+ [cytosol]

326. beta-glucuronidase reaction product export CD6168, periplasmatic
   CD6168 [cytosol] → CD6168 [periplasm]

327. CD6168 diffusion extracellular to periplasm
   CD6168 [extracellular space] ⇌ CD6168 [periplasm]

328. L-cysteinylglycine diffusion extracellular to periplasm
   L-cysteinylglycine [extracellular space] ⇌ L-cysteinylglycine [periplasm]

329. L-cysteinylglycine transport via ABC system, periplasmatic
   ATP [cytosol] + L-cysteinylglycine [periplasm] + H2O [cytosol] → ADP [cytosol] + L-cysteinylglycine [cytosol] + H+ [cytosol] + phosphate [cytosol]

330. Chloramphenicol 3-Glucuronide diffusion extracellular to periplasm
   Chloramphenicol 3-Glucuronide [extracellular space] ⇌ Chloramphenicol 3-Glucuronide [periplasm]

331. Glucuronate transport in via proton symport Chloramphenicol 3-Glucuronide, periplasmatic
   Chloramphenicol 3-Glucuronide [periplasm] + H+ [periplasm] → Chloramphenicol 3-Glucuronide [cytosol] + H+ [cytosol]

332. beta-glucuronidase reaction product export Chloramphenicol, periplasmatic
   Chloramphenicol [cytosol] → Chloramphenicol [periplasm]

333. Chloramphenicol diffusion extracellular to periplasm
   Chloramphenicol [extracellular space] ⇌ Chloramphenicol [periplasm]

334. Cholate diffusion extracellular to periplasm
   Cholate [extracellular space] ⇌ Cholate [periplasm]

335. Bile acid transport, cholate, periplasmatic
   Cholate [periplasm] + H+ [periplasm] ⇌ Cholate [cytosol] + H+ [cytosol]

336. Choline diffusion extracellular to periplasm
   Choline [extracellular space] ⇌ Choline [periplasm]

337. choline transport via proton symport, reversible, periplasmatic
   Choline [periplasm] + H+ [periplasm] ⇌ Choline [cytosol] + H+ [cytosol]

338. Citrate diffusion extracellular to periplasm
   Citrate [extracellular space] ⇌ Citrate [periplasm]

339. Citrate transport via succinate antiport, periplasmatic
   Citrate [periplasm] + Succinate [cytosol] ⇌ Citrate [cytosol] + Succinate [periplasm]

340. succinate transport via proton symport (2 H), periplasmatic
   2 H+ [periplasm] + Succinate [periplasm] → 2 H+ [cytosol] + Succinate [cytosol]

341. Succinate transport via diffusion, periplasmatic
   Succinate [cytosol] ⇌ Succinate [periplasm]

342. Succintate transport via proton symport (3 H), periplasmatic
   3 H+ [periplasm] + Succinate [periplasm] → 3 H+ [cytosol] + Succinate [cytosol]

343. Succinate diffusion extracellular to periplasm
   Succinate [extracellular space] ⇌ Succinate [periplasm]

344. iron (III) dicitrate transport via ABC system, periplasmatic
   ATP [cytosol] + 2 Citrate [periplasm] + Fe3+ [periplasm] + H2O [cytosol] → ADP [cytosol] + 2 Citrate [cytosol] + Fe3+ [cytosol] + H+ [cytosol] + phosphate [cytosol]

345. Carboxycelecoxib Glucuronide diffusion extracellular to periplasm
   Carboxycelecoxib Glucuronide [extracellular space] ⇌ Carboxycelecoxib Glucuronide [periplasm]

346. Glucuronate transport in via proton symport Carboxycelecoxib Glucuronide, periplasmatic
   Carboxycelecoxib Glucuronide [periplasm] + H+ [periplasm] → Carboxycelecoxib Glucuronide [cytosol] + H+ [cytosol]

347. beta-glucuronidase reaction product export Carboxycelecoxib, periplasmatic
   Carboxycelecoxib [cytosol] → Carboxycelecoxib [periplasm]

348. Carboxycelecoxib diffusion extracellular to periplasm
   Carboxycelecoxib [extracellular space] ⇌ Carboxycelecoxib [periplasm]

349. Celecoxib Glucuronide diffusion extracellular to periplasm
   Celecoxib Glucuronide [extracellular space] ⇌ Celecoxib Glucuronide [periplasm]

350. Glucuronate transport in via proton symport Celecoxib Glucuronide, periplasmatic
   Celecoxib Glucuronide [periplasm] + H+ [periplasm] → Celecoxib Glucuronide [cytosol] + H+ [cytosol]

351. beta-glucuronidase reaction product export Celecoxib, periplasmatic
   Celecoxib [cytosol] → Celecoxib [periplasm]

352. Celecoxib diffusion extracellular to periplasm
   Celecoxib [extracellular space] ⇌ Celecoxib [periplasm]

353. beta-glucuronidase reaction product export Clopidogrel Carboxylic Acid, periplasmatic
   Clopidogrel Carboxylic Acid [cytosol] → Clopidogrel Carboxylic Acid [periplasm]

354. Clopidogrel Carboxylic Acid diffusion extracellular to periplasm
   Clopidogrel Carboxylic Acid [extracellular space] ⇌ Clopidogrel Carboxylic Acid [periplasm]

355. Clopidogrel Acyl-Beta-D-Glucuronide diffusion extracellular to periplasm
   Clopidogrel Acyl-Beta-D-Glucuronide [extracellular space] ⇌ Clopidogrel Acyl-Beta-D-Glucuronide [periplasm]

356. Glucuronate transport in via proton symport Clopidogrel Acyl-Beta-D-Glucuronide, periplasmatic
   Clopidogrel Acyl-Beta-D-Glucuronide [periplasm] + H+ [periplasm] → Clopidogrel Acyl-Beta-D-Glucuronide [cytosol] + H+ [cytosol]

357. Chloride diffusion extracellular to periplasm
   Chloride [extracellular space] ⇌ Chloride [periplasm]

358. Major Facilitator(MFS) TCDB:2.A.1.14.6, periplasmatic
   Chloride [periplasm] ⇌ Chloride [cytosol]

359. carbon dioxide diffusion extracellular to periplasm
   CO2 [extracellular space] ⇌ CO2 [periplasm]

360. CO2 Transporter via Diffusion, periplasmatic
   CO2 [periplasm] ⇌ CO2 [cytosol]

361. Co2+ diffusion extracellular to periplasm
   Co2+ [extracellular space] ⇌ Co2+ [periplasm]

362. cobalt transport in/out via permease (no H+), periplasmatic
   Co2+ [cytosol] ⇌ Co2+ [periplasm]

363. L-Carnitine diffusion extracellular to periplasm
   L-Carnitine [extracellular space] ⇌ L-Carnitine [periplasm]

364. Carnitine/butyrobetaine antiporter, periplasmatic
   L-Carnitine [periplasm] + gamma-butyrobetaine [cytosol] ⇌ L-Carnitine [cytosol] + gamma-butyrobetaine [periplasm]

365. gamma-butyrobetaine diffusion extracellular to periplasm
   gamma-butyrobetaine [extracellular space] ⇌ gamma-butyrobetaine [periplasm]

366. beta-glucuronidase reaction product export cerivastatin-M1, periplasmatic
   cerivastatin-M1 [cytosol] → cerivastatin-M1 [periplasm]

367. cerivastatin-M1 diffusion extracellular to periplasm
   cerivastatin-M1 [extracellular space] ⇌ cerivastatin-M1 [periplasm]

368. beta-glucuronidase reaction product export cerivastatin-M23, periplasmatic
   cerivastatin-M23 [cytosol] → cerivastatin-M23 [periplasm]

369. cerivastatin-M23 diffusion extracellular to periplasm
   cerivastatin-M23 [extracellular space] ⇌ cerivastatin-M23 [periplasm]

370. cytosine diffusion extracellular to periplasm
   cytosine [extracellular space] ⇌ cytosine [periplasm]

371. cytosine transport in via proton symport, periplasmatic
   cytosine [periplasm] + H+ [periplasm] → cytosine [cytosol] + H+ [cytosol]

372. crotonobetaine diffusion extracellular to periplasm
   crotonobetaine [extracellular space] ⇌ crotonobetaine [periplasm]

373. Crotonobetaine transport, periplasmatic
   crotonobetaine [cytosol] → crotonobetaine [periplasm]

374. Cu2+ diffusion extracellular to periplasm
   Cu2+ [extracellular space] ⇌ Cu2+ [periplasm]

375. Copper transport via ABC system, periplasmatic
   ATP [cytosol] + Cu2+ [periplasm] + H2O [cytosol] → ADP [cytosol] + Cu2+ [cytosol] + H+ [cytosol] + phosphate [cytosol]

376. Copper export via ATPase, periplasmatic
   ATP [cytosol] + Cu2+ [cytosol] + H2O [cytosol] → ADP [cytosol] + Cu2+ [periplasm] + H+ [cytosol] + phosphate [cytosol]

377. cerivastatin-M1-glucuronide diffusion extracellular to periplasm
   cerivastatin-M1-glucuronide [extracellular space] ⇌ cerivastatin-M1-glucuronide [periplasm]

378. Glucuronate transport in via proton symport cerivastatin-M1-glucuronide, periplasmatic
   cerivastatin-M1-glucuronide [periplasm] + H+ [periplasm] → cerivastatin-M1-glucuronide [cytosol] + H+ [cytosol]

379. cerivastatin-M23-glucuronide diffusion extracellular to periplasm
   cerivastatin-M23-glucuronide [extracellular space] ⇌ cerivastatin-M23-glucuronide [periplasm]

380. Glucuronate transport in via proton symport cerivastatin-M23-glucuronide, periplasmatic
   cerivastatin-M23-glucuronide [periplasm] + H+ [periplasm] → cerivastatin-M23-glucuronide [cytosol] + H+ [cytosol]

381. Cyanate diffusion extracellular to periplasm
   Cyanate [extracellular space] ⇌ Cyanate [periplasm]

382. Cyanate transport via proton symport, periplasmatic
   Cyanate [periplasm] + H+ [periplasm] → Cyanate [cytosol] + H+ [cytosol]

383. Cytidine diffusion extracellular to periplasm
   Cytidine [extracellular space] ⇌ Cytidine [periplasm]

384. cytidine transport in via proton symport, periplasmatic
   Cytidine [periplasm] + H+ [periplasm] → Cytidine [cytosol] + H+ [cytosol]

385. Cytidine Transport in via Sodium Symport, periplasmatic
   Cytidine [periplasm] + Sodium [periplasm] → Cytidine [cytosol] + Sodium [cytosol]

386. Clonazepam diffusion extracellular to periplasm
   Clonazepam [extracellular space] ⇌ Clonazepam [periplasm]

387. Deaminated Amiodarone Glucuronide (M14) diffusion extracellular to periplasm
   Deaminated Amiodarone Glucuronide (M14) [extracellular space] ⇌ Deaminated Amiodarone Glucuronide (M14) [periplasm]

388. Glucuronate transport in via proton symport Deaminated Amiodarone Glucuronide (M14), periplasmatic
   Deaminated Amiodarone Glucuronide (M14) [periplasm] + H+ [periplasm] → Deaminated Amiodarone Glucuronide (M14) [cytosol] + H+ [cytosol]

389. beta-glucuronidase reaction product export Deaminated Amiodarone (M5), periplasmatic
   Deaminated Amiodarone (M5) [cytosol] → Deaminated Amiodarone (M5) [periplasm]

390. Deaminated Amiodarone (M5) diffusion extracellular to periplasm
   Deaminated Amiodarone (M5) [extracellular space] ⇌ Deaminated Amiodarone (M5) [periplasm]

391. 2-deoxyadenosine diffusion extracellular to periplasm
   2-deoxyadenosine [extracellular space] ⇌ 2-deoxyadenosine [periplasm]

392. deoxyadenosine transport in via proton symport reversible, periplasmatic
   2-deoxyadenosine [periplasm] + H+ [periplasm] ⇌ 2-deoxyadenosine [cytosol] + H+ [cytosol]

393. Diclofenac Acyl Glucuronide diffusion extracellular to periplasm
   Diclofenac Acyl Glucuronide [extracellular space] ⇌ Diclofenac Acyl Glucuronide [periplasm]

394. Glucuronate transport in via proton symport Diclofenac Acyl Glucuronide, periplasmatic
   Diclofenac Acyl Glucuronide [periplasm] + H+ [periplasm] → Diclofenac Acyl Glucuronide [cytosol] + H+ [cytosol]

395. beta-glucuronidase reaction product export Diclofenac, periplasmatic
   Diclofenac [cytosol] → Diclofenac [periplasm]

396. Diclofenac diffusion extracellular to periplasm
   Diclofenac [extracellular space] ⇌ Diclofenac [periplasm]

397. Deoxycytidine diffusion extracellular to periplasm
   Deoxycytidine [extracellular space] ⇌ Deoxycytidine [periplasm]

398. deoxycytidine transport in via proton symport reversible, periplasmatic
   Deoxycytidine [periplasm] + H+ [periplasm] ⇌ Deoxycytidine [cytosol] + H+ [cytosol]

399. Di-N-Desethylamiodarone Glucuronide Conjugate (DDEA_Glc)  diffusion extracellular to periplasm
   Di-N-Desethylamiodarone Glucuronide Conjugate (DDEA_Glc) [extracellular space] ⇌ Di-N-Desethylamiodarone Glucuronide Conjugate (DDEA_Glc) [periplasm]

400. Glucuronate transport in via proton symport Di-N-Desethylamiodarone Glucuronide Conjugate (DDEA_Glc), periplasmatic
   Di-N-Desethylamiodarone Glucuronide Conjugate (DDEA_Glc) [periplasm] + H+ [periplasm] → Di-N-Desethylamiodarone Glucuronide Conjugate (DDEA_Glc) [cytosol] + H+ [cytosol]

401. beta-glucuronidase reaction product export Di-N-Desethylamiodarone (DDEA), periplasmatic
   Di-N-Desethylamiodarone (DDEA) [cytosol] → Di-N-Desethylamiodarone (DDEA) [periplasm]

402. Di-N-Desethylamiodarone (DDEA)  diffusion extracellular to periplasm
   Di-N-Desethylamiodarone (DDEA) [extracellular space] ⇌ Di-N-Desethylamiodarone (DDEA) [periplasm]

403. Desmethylastemozole Glucuronide diffusion extracellular to periplasm
   Desmethylastemozole Glucuronide [extracellular space] ⇌ Desmethylastemozole Glucuronide [periplasm]

404. Glucuronate transport in via proton symport Desmethylastemozole Glucuronide, periplasmatic
   Desmethylastemozole Glucuronide [periplasm] + H+ [periplasm] → Desmethylastemozole Glucuronide [cytosol] + H+ [cytosol]

405. beta-glucuronidase reaction product export Desmethylastemizole, periplasmatic
   Desmethylastemizole [cytosol] → Desmethylastemizole [periplasm]

406. Desmethylastemizole diffusion extracellular to periplasm
   Desmethylastemizole [extracellular space] ⇌ Desmethylastemizole [periplasm]

407. Gemcitabine diffusion extracellular to periplasm
   Gemcitabine [extracellular space] ⇌ Gemcitabine [periplasm]

408. Cytidine Deaminase (Gemcitabine), periplasmatic
   Gemcitabine + H2O + H+ → 2,2-Difluorodeoxyuridine + Ammonium  (periplasm)

409. 2,2-Difluorodeoxyuridine diffusion extracellular to periplasm
   2,2-Difluorodeoxyuridine [extracellular space] ⇌ 2,2-Difluorodeoxyuridine [periplasm]

410. Deoxyguanosine diffusion extracellular to periplasm
   Deoxyguanosine [extracellular space] ⇌ Deoxyguanosine [periplasm]

411. deoxyguanosine transport in via proton symport, periplasmatic
   Deoxyguanosine [periplasm] + H+ [periplasm] → Deoxyguanosine [cytosol] + H+ [cytosol]

412. 2,3-dihydroxicinnamic acid diffusion extracellular to periplasm
   2,3-dihydroxicinnamic acid [extracellular space] ⇌ 2,3-dihydroxicinnamic acid [periplasm]

413. 2,3-dihydroxicinnamic acid transport in via proton symport reversible, periplasmatic
   2,3-dihydroxicinnamic acid [periplasm] + H+ [periplasm] ⇌ 2,3-dihydroxicinnamic acid [cytosol] + H+ [cytosol]

414. 3-(2,3-Dihydroxyphenyl)propanoate diffusion extracellular to periplasm
   3-(2,3-Dihydroxyphenyl)propanoate [extracellular space] ⇌ 3-(2,3-Dihydroxyphenyl)propanoate [periplasm]

415. 3-(2,3-Dihydroxyphenyl)propanoate transport in via proton symport reversible, periplasmatic
   3-(2,3-Dihydroxyphenyl)propanoate [periplasm] + H+ [periplasm] ⇌ 3-(2,3-Dihydroxyphenyl)propanoate [cytosol] + H+ [cytosol]

416. Digoxin 16-Glucuronide diffusion extracellular to periplasm
   Digoxin 16-Glucuronide [extracellular space] ⇌ Digoxin 16-Glucuronide [periplasm]

417. Glucuronate transport in via proton symport Digoxin 16-Glucuronide, periplasmatic
   Digoxin 16-Glucuronide [periplasm] + H+ [periplasm] → Digoxin 16-Glucuronide [cytosol] + H+ [cytosol]

418. beta-glucuronidase reaction product export Digoxin, periplasmatic
   Digoxin [cytosol] → Digoxin [periplasm]

419. Digoxin diffusion extracellular to periplasm
   Digoxin [extracellular space] ⇌ Digoxin [periplasm]

420. Deoxyinosine diffusion extracellular to periplasm
   Deoxyinosine [extracellular space] ⇌ Deoxyinosine [periplasm]

421. deoxyinosine transport in via proton symport, periplasmatic
   Deoxyinosine [periplasm] + H+ [periplasm] → Deoxyinosine [cytosol] + H+ [cytosol]

422. Deleobuvir Glucuronide diffusion extracellular to periplasm
   Deleobuvir Glucuronide [extracellular space] ⇌ Deleobuvir Glucuronide [periplasm]

423. Glucuronate transport in via proton symport Deleobuvir Glucuronide, periplasmatic
   Deleobuvir Glucuronide [periplasm] + H+ [periplasm] → Deleobuvir Glucuronide [cytosol] + H+ [cytosol]

424. beta-glucuronidase reaction product export Deleobuvir, periplasmatic
   Deleobuvir [cytosol] → Deleobuvir [periplasm]

425. Deleobuvir diffusion extracellular to periplasm
   Deleobuvir [extracellular space] ⇌ Deleobuvir [periplasm]

426. Dimethylamine diffusion extracellular to periplasm
   Dimethylamine [extracellular space] ⇌ Dimethylamine [periplasm]

427. Dimethylamine transport via proton symport, reversible, periplasmatic
   Dimethylamine [periplasm] + H+ [periplasm] ⇌ Dimethylamine [cytosol] + H+ [cytosol]

428. Dimethyl sulfoxide diffusion extracellular to periplasm
   Dimethyl sulfoxide [extracellular space] ⇌ Dimethyl sulfoxide [periplasm]

429. Dimethyl sulfide diffusion extracellular to periplasm
   Dimethyl sulfide [extracellular space] ⇌ Dimethyl sulfide [periplasm]

430. beta-glucuronidase reaction product export 5-O-Desmethyl Donepezil, periplasmatic
   5-O-Desmethyl Donepezil [cytosol] → 5-O-Desmethyl Donepezil [periplasm]

431. 5-O-Desmethyl Donepezil diffusion extracellular to periplasm
   5-O-Desmethyl Donepezil [extracellular space] ⇌ 5-O-Desmethyl Donepezil [periplasm]

432. beta-glucuronidase reaction product export 6-O-Desmethyldonepezil, periplasmatic
   6-O-Desmethyldonepezil [cytosol] → 6-O-Desmethyldonepezil [periplasm]

433. 6-O-Desmethyldonepezil diffusion extracellular to periplasm
   6-O-Desmethyldonepezil [extracellular space] ⇌ 6-O-Desmethyldonepezil [periplasm]

434. Donepezil Metabolite M11 diffusion extracellular to periplasm
   Donepezil Metabolite M11 [extracellular space] ⇌ Donepezil Metabolite M11 [periplasm]

435. Glucuronate transport in via proton symport Donepezil Metabolite M11, periplasmatic
   Donepezil Metabolite M11 [periplasm] + H+ [periplasm] → Donepezil Metabolite M11 [cytosol] + H+ [cytosol]

436. Donepezil Metabolite M12 diffusion extracellular to periplasm
   Donepezil Metabolite M12 [extracellular space] ⇌ Donepezil Metabolite M12 [periplasm]

437. Glucuronate transport in via proton symport Donepezil Metabolite M12, periplasmatic
   Donepezil Metabolite M12 [periplasm] + H+ [periplasm] → Donepezil Metabolite M12 [cytosol] + H+ [cytosol]

438. Donepezil Metabolite M13 diffusion extracellular to periplasm
   Donepezil Metabolite M13 [extracellular space] ⇌ Donepezil Metabolite M13 [periplasm]

439. Glucuronate transport in via proton symport Donepezil Metabolite M13, periplasmatic
   Donepezil Metabolite M13 [periplasm] + H+ [periplasm] → Donepezil Metabolite M13 [cytosol] + H+ [cytosol]

440. Donepezil Metabolite M14 diffusion extracellular to periplasm
   Donepezil Metabolite M14 [extracellular space] ⇌ Donepezil Metabolite M14 [periplasm]

441. Glucuronate transport in via proton symport Donepezil Metabolite M14, periplasmatic
   Donepezil Metabolite M14 [periplasm] + H+ [periplasm] → Donepezil Metabolite M14 [cytosol] + H+ [cytosol]

442. beta-glucuronidase reaction product export Donepezil Metabolite M9, periplasmatic
   Donepezil Metabolite M9 [cytosol] → Donepezil Metabolite M9 [periplasm]

443. Donepezil Metabolite M9 diffusion extracellular to periplasm
   Donepezil Metabolite M9 [extracellular space] ⇌ Donepezil Metabolite M9 [periplasm]

444. Etravarine Dihydroxylated Glucuronide diffusion extracellular to periplasm
   Etravarine Dihydroxylated Glucuronide [extracellular space] ⇌ Etravarine Dihydroxylated Glucuronide [periplasm]

445. Glucuronate transport in via proton symport Etravarine Dihydroxylated Glucuronide, periplasmatic
   Etravarine Dihydroxylated Glucuronide [periplasm] + H+ [periplasm] → Etravarine Dihydroxylated Glucuronide [cytosol] + H+ [cytosol]

446. beta-glucuronidase reaction product export Etravarine Dihydroxylated (M4  M5  M6), periplasmatic
   Etravarine Dihydroxylated (M4, M5, M6) [cytosol] → Etravarine Dihydroxylated (M4, M5, M6) [periplasm]

447. Etravarine Dihydroxylated (M4, M5, M6) diffusion extracellular to periplasm
   Etravarine Dihydroxylated (M4, M5, M6) [extracellular space] ⇌ Etravarine Dihydroxylated (M4, M5, M6) [periplasm]

448. Dihydroxyvoriconazole Glucuronide diffusion extracellular to periplasm
   Dihydroxyvoriconazole Glucuronide [extracellular space] ⇌ Dihydroxyvoriconazole Glucuronide [periplasm]

449. Glucuronate transport in via proton symport Dihydroxyvoriconazole Glucuronide, periplasmatic
   Dihydroxyvoriconazole Glucuronide [periplasm] + H+ [periplasm] → Dihydroxyvoriconazole Glucuronide [cytosol] + H+ [cytosol]